One subsystem of 1_base (AuReMe/MeneVal), a genome-scale metabolic model of an organism or community that the file does not name: 6 reactions and 5 genes.

1. IMP 1,2-hydrolase (decyclizing)
   IMP + H2O <=> 5-formamido-1-(5-phospho-D-ribosyl)-imidazole-4-carboxamide  (cytosol)
   Genes: c4964

2. 10-Formyltetrahydrofolate:5'-phosphoribosyl-5-amino-4-
   an N10-formyltetrahydrofolate + 5-amino-1-(5-phospho-D-ribosyl)imidazole-4-carboxamide <=> a tetrahydrofolate + 5-formamido-1-(5-phospho-D-ribosyl)-imidazole-4-carboxamide  (cytosol)
   Genes: c4964

3. 5-amino-1-(5-phospho-D-ribosyl)imidazole:carbon-dioxide ligase
   5-amino-1-(5-phospho-β-D-ribosyl)imidazole + ATP + hydrogencarbonate => 2 H+ + N5-carboxyaminoimidazole ribonucleotide + ADP + phosphate  (cytosol)
   Genes: c0636

4. 5-carboxyamino-1-(5-phospho-D-ribosyl)imidazole carboxymutase
   N5-carboxyaminoimidazole ribonucleotide => 5-amino-1-(5-phospho-D-ribosyl)imidazole-4-carboxylate  (cytosol)
   Genes: c0637

5. Phosphoribosylaminoimidazole-succinocarboxamide synthase
   5-amino-1-(5-phospho-D-ribosyl)imidazole-4-carboxylate + ATP + L-aspartate => H+ + ADP + phosphate + 5'-phosphoribosyl-4-(N-succinocarboxamide)-5-aminoimidazole  (cytosol)
   Genes: c3004

6. Adenylosuccinate lyase
   5'-phosphoribosyl-4-(N-succinocarboxamide)-5-aminoimidazole <=> 5-amino-1-(5-phospho-D-ribosyl)imidazole-4-carboxamide + fumarate  (cytosol)
   Genes: c1510

Subsystem: inosine-5'-phosphate biosynthesis I